Lactobacillus helveticus CNRZ32 (Tjmoutinho/Lactobacillus): Terpenoid backbone biosynthesis
Organism: Lactobacillus helveticus CNRZ32
9 reactions and 8 genes.
The model file names no subsystems; reactions are grouped by the subsystem or pathway that their identifiers have in BiGG, VMH, KEGG or MetaCyc, so a group may be only a fragment of its pathway.

1. ATP:(R)-mevalonate 5-phosphotransferase (rxn01607_c), EC 2.7.1.36
   ATP + Mevalonic acid <=> ADP + H+ + 5-phosphomevalonate  (cytosol)
   Genes: 326425_._4_._peg_._1520 or 326425_._4_._peg_._34

2. ATP:(R)-5-phosphomevalonate phosphotransferase (rxn02322_c), EC 2.7.4.2
   ATP + H+ + 5-phosphomevalonate <=> ADP + 5-diphosphomevalonate  (cytosol)
   Genes: 326425_._4_._peg_._1522

3. ATP:(R)-5-diphosphomevalonate carboxy-lyase (adding ATP; isopentenyl-diphosphate-forming) (rxn00829_c), EC 4.1.1.33
   ATP + 5-diphosphomevalonate => ADP + Phosphate + CO2 + Isopentenyldiphosphate  (cytosol)
   Genes: 326425_._4_._peg_._1521

4. Isopentenyl-diphosphate delta3-delta2-isomerase (rxn00830_c), EC 5.3.3.2
   Isopentenyldiphosphate <=> DMAPP  (cytosol)
   Genes: 326425_._4_._peg_._1523

5. Dimethylallyl-diphosphate:isopentenyl-diphosphate (rxn01213_c), EC 2.5.1.1
   Isopentenyldiphosphate + DMAPP => PPi + H+ + Geranyldiphosphate  (cytosol)
   Genes: 326425_._4_._peg_._1735

6. Geranyl-diphosphate:isopentenyl-diphosphate geranyltrans-transferase (rxn01466_c), EC 2.5.1.10
   Isopentenyldiphosphate + Geranyldiphosphate => PPi + H+ + Farnesyldiphosphate  (cytosol)
   Genes: 326425_._4_._peg_._1735 or 326425_._4_._peg_._1735

7. Undecaprenyl diphosphate synthase (rxn09345_c), EC 2.5.1.31
   8 Isopentenyldiphosphate + Farnesyldiphosphate <=> 8 PPi + 8 H+ + Bactoprenyl diphosphate  (cytosol)
   Genes: 326425_._4_._peg_._1668

8. (2E,6E)-farnesyl-diphosphate:isopentenyl-diphosphate farnesyltranstransferase (adding 3 isopentenyl units) (rxn13477_c), EC 2.5.1.83
   3 Isopentenyldiphosphate + Farnesyldiphosphate => 3 PPi + 3 H+ + all-trans-Hexaprenyl diphosphate  (cytosol)

9. (R)-Mevalonate:NAD+ oxidoreductase (CoA-acetylating) (rxn01500_c), EC 1.1.1.88
   2 NAD + CoA + Mevalonic acid <=> 2 NADH + 2 H+ + HMG-CoA  (cytosol)
   Genes: 326425_._4_._peg_._760